Riboflavin metabolism in Advenella mimigardefordensis DPN7
Subsystem of KBase model GCF_000521505.1, a genome-scale metabolic model of Advenella mimigardefordensis DPN7. It holds 9 reactions and 6 genes.
The model file names no subsystems; reactions are grouped by the subsystem or pathway that their identifiers have in BiGG, VMH, KEGG or MetaCyc, so a group may be only a fragment of its pathway.

1. D-ribulose 5-phosphate formate-lyase (L-3,4-dihydroxybutan-2-one 4-phosphate-forming) (rxn05040_c0), EC 4.1.99.12
   D-Ribulose5-phosphate -> Formate + H+ + 3-4-dihydroxy-2-butanone4-phosphate  (cytosol)
   Genes: MIM_RS16925

2. 5-amino-6-(D-ribitylamino)uracil butanedionetransferase (rxn03080_c0), EC 2.5.1.78
   4--1-D-Ribitylamino-5-aminouracil + 3-4-dihydroxy-2-butanone4-phosphate <-> 2 H2O + Phosphate + H+ + 6-7-Dimethyl-8--1-D-ribityllumazine  (cytosol)
   Genes: MIM_RS16920 and MIM_RS11835

3. 6,7-Dimethyl-8-(1-D-ribityl)lumazine:6,7-dimethyl-8-(1-D-ribityl)lumazine 2,3-butanediyltransferase (rxn00048_c0), EC 2.5.1.9
   H+ + 2 6-7-Dimethyl-8--1-D-ribityllumazine -> Riboflavin + 4--1-D-Ribitylamino-5-aminouracil  (cytosol)
   Genes: MIM_RS15355

4. ATP:riboflavin 5'-phosphotransferase (rxn00392_c0), EC 2.7.1.26
   ATP + Riboflavin <-> ADP + FMN + H+  (cytosol)
   Genes: MIM_RS08440

5. ATP:FMN adenylyltransferase (rxn00122_c0), EC 2.7.7.2
   ATP + FMN -> PPi + FAD  (cytosol)
   Genes: MIM_RS08440

6. GTP 7,8-8,9-dihydrolase (diphosphate-forming) (rxn00300_c0), EC 3.5.4.25
   3 H2O + GTP -> PPi + Formate + 3 H+ + 2,5-Diamino-6-(5'-phosphoribosylamino)-4-pyrimidineone  (cytosol)
   Genes: MIM_RS16925

7. 2,5-Diamino-6-hydroxy-4-(5-phosphoribosylamino)-pyrimidine 2-aminohydrolase (rxn02475_c0), EC 3.5.4.26
   H2O + H+ + 2,5-Diamino-6-(5'-phosphoribosylamino)-4-pyrimidineone -> NH3 + 5-Amino-6--5-phosphoribosylaminouracil  (cytosol)
   Genes: MIM_RS15360

8. 5-amino-6-(5-phosphoribitylamino)uracil:NADP+ 1'-oxidoreductase (rxn02474_c0), EC 1.1.1.193
   NADP + 5-Amino-6--5-phosphoribitylaminouracil <-> NADPH + H+ + 5-Amino-6--5-phosphoribosylaminouracil  (cytosol)
   Genes: MIM_RS15360

9. pyrimidine phosphatase (rxn05039_c0), EC 3.1.3.-, 3.1.3.104
   H2O + 5-Amino-6--5-phosphoribitylaminouracil -> Phosphate + 4--1-D-Ribitylamino-5-aminouracil  (cytosol)